# Phenylalanine, tyrosine and tryptophan biosynthesis - Flavobacteriaceae bacterium 3519-10
KEGG pathway fba00400
Organism: Flavobacteriaceae bacterium 3519-10 (Prokaryotes > Bacteria > Bacteroidota > unclassified Flavobacteriaceae)
Genes are placed on KEGG's reference pathway by orthology. The organism may not use every step.
Class: Metabolism > Amino acid metabolism

## Tryptophan biosynthesis, chorismate => tryptophan (module M00023, complete in this genome)
Step 1: Chorismate => Anthranilate. Chorismate + Ammonia <=> Anthranilate + Pyruvate + H2O (R00985, EC 4.1.3.27). Catalysed by anthranilate synthase component I: FIC_01497; anthranilate synthase component II: FIC_01496. Alternatively: Chorismate + L-Glutamine <=> Anthranilate + Pyruvate + L-Glutamate (R00986, EC 4.1.3.27). Catalysed by anthranilate synthase component I: FIC_01497; anthranilate synthase component II: FIC_01496.
Step 2: Anthranilate <=> N-(5-Phospho-D-ribosyl)anthranilate. N-(5-Phospho-D-ribosyl)anthranilate + Diphosphate <=> Anthranilate + 5-Phospho-alpha-D-ribose 1-diphosphate (R01073, EC 2.4.2.18). Catalysed by anthranilate phosphoribosyltransferase: FIC_01495.
Step 3: N-(5-Phospho-D-ribosyl)anthranilate <=> 1-(2-Carboxyphenylamino)-1-deoxy-D-ribulose 5-phosphate (R03509, EC 5.3.1.24). Catalysed by phosphoribosylanthranilate isomerase: FIC_01493.
Step 4: 1-(2-Carboxyphenylamino)-1-deoxy-D-ribulose 5-phosphate <=> Indoleglycerol phosphate. 1-(2-Carboxyphenylamino)-1-deoxy-D-ribulose 5-phosphate <=> Indoleglycerol phosphate + CO2 + H2O (R03508, EC 4.1.1.48). Catalysed by indole-3-glycerol phosphate synthase: FIC_01494.
Step 5: Indoleglycerol phosphate <=> L-Tryptophan. L-Serine + Indoleglycerol phosphate <=> L-Tryptophan + D-Glyceraldehyde 3-phosphate + H2O (R02722, EC 4.2.1.20). Catalysed by tryptophan synthase alpha chain: FIC_01491; tryptophan synthase beta chain: FIC_01492.

## Shikimate pathway, phosphoenolpyruvate + erythrose-4P => chorismate (module M00022, partly present)
Step 1: Phosphoenolpyruvate + D-Erythrose 4-phosphate => 2-Dehydro-3-deoxy-D-arabino-heptonate 7-phosphate. Reaction R01826. No gene is listed for this step.
Step 2: 2-Dehydro-3-deoxy-D-arabino-heptonate 7-phosphate => 3-Dehydroquinate. 2-Dehydro-3-deoxy-D-arabino-heptonate 7-phosphate <=> 3-Dehydroquinate + Orthophosphate (R03083, EC 4.2.3.4). Catalysed by 3-dehydroquinate synthase: FIC_00797.
Step 3: 3-Dehydroquinate <=> 3-Dehydroshikimate. 3-Dehydroquinate <=> 3-Dehydroshikimate + H2O (R03084, EC 4.2.1.10). Catalysed by 3-dehydroquinate dehydratase II: FIC_02063.
Step 4: 3-Dehydroshikimate <=> Shikimate. Reaction R02413. No gene is listed for this step.
Step 5: Shikimate => Shikimate 3-phosphate. ATP + Shikimate <=> ADP + Shikimate 3-phosphate (R02412, EC 2.7.1.71). Catalysed by shikimate kinase: FIC_00480.
Step 6: Shikimate 3-phosphate <=> 5-O-(1-Carboxyvinyl)-3-phosphoshikimate. Phosphoenolpyruvate + Shikimate 3-phosphate <=> Orthophosphate + 5-O-(1-Carboxyvinyl)-3-phosphoshikimate (R03460, EC 2.5.1.19). Catalysed by 3-phosphoshikimate 1-carboxyvinyltransferase: FIC_02047.
Step 7: 5-O-(1-Carboxyvinyl)-3-phosphoshikimate => Chorismate. 5-O-(1-Carboxyvinyl)-3-phosphoshikimate <=> Chorismate + Orthophosphate (R01714, EC 4.2.3.5). Catalysed by chorismate synthase: FIC_00289.

## Phenylalanine biosynthesis, chorismate => phenylpyruvate => phenylalanine (module M00024, partly present)
Step 1: Chorismate <=> Prephenate (R01715, EC 5.4.99.5). Catalysed by chorismate mutase: FIC_01361.
Step 2: Prephenate => Phenylpyruvate. Prephenate <=> Phenylpyruvate + H2O + CO2 (R01373, EC 4.2.1.51). Catalysed by prephenate dehydratase: FIC_00531.
Step 3: Phenylpyruvate <=> L-Phenylalanine. L-Phenylalanine + 2-Oxoglutarate <=> Phenylpyruvate + L-Glutamate (R00694, EC 2.6.1.1, 2.6.1.9). Catalysed by aspartate aminotransferase: FIC_01345, FIC_01433, FIC_02175; histidinol-phosphate aminotransferase: FIC_00843.

## Tyrosine biosynthesis, chorismate => HPP => tyrosine (module M00025, partly present)
Step 1: Chorismate <=> Prephenate. Reaction R01715 (FIC_01361), as in step 1 of module M00024.
Step 2: Prephenate <=> 3-(4-Hydroxyphenyl)pyruvate. Prephenate + NAD+ <=> 3-(4-Hydroxyphenyl)pyruvate + CO2 + NADH + H+ (R01728, EC 1.3.1.12). Catalysed by prephenate dehydrogenase: FIC_01470.
Step 3: 3-(4-Hydroxyphenyl)pyruvate <=> L-Tyrosine. L-Tyrosine + 2-Oxoglutarate <=> 3-(4-Hydroxyphenyl)pyruvate + L-Glutamate (R00734, EC 2.6.1.1, 2.6.1.9). Catalysed by aspartate aminotransferase: FIC_01345, FIC_01433, FIC_02175; histidinol-phosphate aminotransferase: FIC_00843.

## Further reactions
- L-Arogenate => L-Phenylalanine. L-Arogenate <=> L-Phenylalanine + H2O + CO2 (R00691, EC 4.2.1.51). Catalysed by prephenate dehydratase: FIC_00531.
- Indoleglycerol phosphate <=> Indole. Indoleglycerol phosphate <=> Indole + D-Glyceraldehyde 3-phosphate (R02340, EC 4.2.1.20). Catalysed by tryptophan synthase alpha chain: FIC_01491; tryptophan synthase beta chain: FIC_01492.
- Indole => L-Tryptophan. L-Serine + Indole <=> L-Tryptophan + H2O (R00674, EC 4.2.1.20). Catalysed by tryptophan synthase alpha chain: FIC_01491; tryptophan synthase beta chain: FIC_01492.

## Modules complete in this genome
- Tryptophan biosynthesis, chorismate => tryptophan (M00023)
